Pathway: Metabolic pathways - Listeria monocytogenes EGD-e (serotype 1/2a) (part 6 of 6)
KEGG pathway lmo01100
Organism: Listeria monocytogenes EGD-e (serotype 1/2a) (Prokaryotes > Bacteria > Bacilli > Listeria)
The steps and any description are KEGG's general ones. This genome's genes are matched to them by orthology.

Further reactions
* Propanoate <=> Propanoyl-CoA. Acetyl-CoA + Propanoate <=> Acetate + Propanoyl-CoA (R00928, EC 2.8.3.1). Catalysed by propionate CoA-transferase: lmo2172.
* Propanoate <=> Propanoyl phosphate. ATP + Propanoate <=> ADP + Propanoyl phosphate (R01353, EC 2.7.2.1). Catalysed by acetate kinase: AckA2, ackA.
* D-Tagatose 6-phosphate <=> D-Tagatose 1,6-bisphosphate. D-Tagatose 6-phosphate + ATP <=> D-Tagatose 1,6-bisphosphate + ADP (R03236, EC 2.7.1.11). Catalysed by 6-phosphofructokinase 1: pfkA.
* D-Tagatose 1,6-bisphosphate <=> D-Glyceraldehyde 3-phosphate. D-Tagatose 1,6-bisphosphate <=> Glycerone phosphate + D-Glyceraldehyde 3-phosphate (R01069, EC 4.1.2.40). Catalysed by tagatose 1,6-diphosphate aldolase: lmo0539.
* D-Tagatose 6-phosphate <=> D-Tagatose 1,6-bisphosphate. CTP + D-Tagatose 6-phosphate <=> CDP + D-Tagatose 1,6-bisphosphate (R03237, EC 2.7.1.11). Catalysed by 6-phosphofructokinase 1: pfkA.
* D-Tagatose 6-phosphate <=> D-Tagatose 1,6-bisphosphate. UTP + D-Tagatose 6-phosphate <=> UDP + D-Tagatose 1,6-bisphosphate (R03238, EC 2.7.1.11). Catalysed by 6-phosphofructokinase 1: pfkA.
* D-Tagatose 6-phosphate <=> D-Tagatose 1,6-bisphosphate. ITP + D-Tagatose 6-phosphate <=> IDP + D-Tagatose 1,6-bisphosphate (R03239, EC 2.7.1.11). Catalysed by 6-phosphofructokinase 1: pfkA.
* myo-Inositol 4-phosphate <=> myo-Inositol. myo-Inositol 4-phosphate + H2O <=> myo-Inositol + Orthophosphate (R01186, EC 3.1.3.25). Catalysed by myo-inositol-1(or 4)-monophosphatase: lmo1066.
* Glycerone <=> Glycerone phosphate. Phosphoenolpyruvate + Glycerone <=> Pyruvate + Glycerone phosphate (R01012, EC 2.7.1.121). Catalysed by phosphoenolpyruvate---glycerone phosphotransferase subunit DhaK: lmo0348, lmo2695; phosphoenolpyruvate---glycerone phosphotransferase subunit DhaL: lmo0347, lmo2696; phosphoenolpyruvate---glycerone phosphotransferase subunit DhaM: lmo0351, lmo2697.
* Glycerone <=> Glycerol. Glycerol + NAD+ <=> Glycerone + NADH + H+ (R01034, EC 1.1.1.6). Catalysed by glycerol dehydrogenase: lmo0344.
* Agmatine <=> N-Carbamoylputrescine. Agmatine + H2O <=> N-Carbamoylputrescine + Ammonia (R01416, EC 3.5.3.12). Catalysed by agmatine deiminase: lmo0038, lmo0040.
* Putrescine <=> N-Acetylputrescine. Acetyl-CoA + Putrescine <=> CoA + N-Acetylputrescine (R01154, EC 2.3.1.57). Catalysed by diamine N-acetyltransferase: lmo0009, lmo2400.
* 3,4-Dihydroxymandelaldehyde <=> 3,4-Dihydroxyphenylethyleneglycol. 3,4-Dihydroxyphenylethyleneglycol + NAD+ <=> 3,4-Dihydroxymandelaldehyde + NADH + H+ (R04880, EC 1.1.1.1). Catalysed by acetaldehyde dehydrogenase / alcohol dehydrogenase: lmo1634.
* Creatinine <=> Creatine. Creatinine + H2O <=> Creatine (R01884, EC 3.5.2.10). Catalysed by creatinine amidohydrolase: lmo2647.
* 3'-Phosphoadenylyl sulfate <=> Adenylyl sulfate. 3'-Phosphoadenylyl sulfate + H2O <=> Adenylyl sulfate + Orthophosphate (R00508, EC 3.1.3.7). Catalysed by bifunctional oligoribonuclease and PAP phosphatase NrnA: lmo1575.
* Galactitol <=> Galactitol 1-phosphate. Galactitol + Protein N(pi)-phospho-L-histidine <=> Galactitol 1-phosphate + Protein histidine (R05570, EC 2.7.1.200). Catalysed by galactitol PTS system EIIA component: lmo0503, lmo2098, lmo2667; galactitol PTS system EIIB component: lmo0507, lmo2097, lmo2666; galactitol PTS system EIIC component: lmo0508, lmo2096, lmo2665.
* sn-Glycerol 3-phosphate <=> Glycerone phosphate. sn-Glycerol 3-phosphate + NAD+ <=> Glycerone phosphate + NADH + H+ (R00842, EC 1.1.1.94). Catalysed by glycerol-3-phosphate dehydrogenase (NAD(P)+): gpsA (lmo1936).
* sn-Glycerol 3-phosphate <=> Glycerone phosphate. sn-Glycerol 3-phosphate + NADP+ <=> Glycerone phosphate + NADPH + H+ (R00844, EC 1.1.1.94). Catalysed by glycerol-3-phosphate dehydrogenase (NAD(P)+): gpsA.
* sn-Glycerol 3-phosphate <=> Glycerol. ATP + Glycerol <=> ADP + sn-Glycerol 3-phosphate (R00847, EC 2.7.1.30). Catalysed by glycerol kinase: lmo1034, glpK (lmo1538).
* sn-Glycerol 3-phosphate <=> Glycerone phosphate. sn-Glycerol 3-phosphate + FAD <=> Glycerone phosphate + FADH2 (R00848, EC 1.1.5.3). Catalysed by glycerol-3-phosphate dehydrogenase: glpD (lmo1293).
* sn-Glycerol 3-phosphate <=> 1-Acyl-sn-glycerol 3-phosphate. Acyl phosphate + sn-Glycerol 3-phosphate <=> 1-Acyl-sn-glycerol 3-phosphate + Orthophosphate (R12241, EC 2.3.1.275). Catalysed by acyl phosphate:glycerol-3-phosphate acyltransferase: lmo1284.
* 1,2-Diacyl-sn-glycerol <=> Phosphatidate. ATP + 1,2-Diacyl-sn-glycerol <=> ADP + Phosphatidate (R02240, EC 2.7.1.107). Catalysed by diacylglycerol kinase (ATP): lmo1753.
* Diglucosyldiacylglycerol <=> Glycerophosphoglycoglycerolipid. Phosphatidylglycerol + Diglucosyldiacylglycerol <=> 1,2-Diacyl-sn-glycerol + Glycerophosphoglycoglycerolipid (R05081, EC 2.7.8.20). Catalysed by lipoteichoic acid synthase: lmo0927.
* 1,2-Diacyl-sn-glycerol <=> 1,2-Diacyl-3-alpha-D-glucosyl-sn-glycerol. UDP-glucose + 1,2-Diacyl-sn-glycerol <=> UDP + 1,2-Diacyl-3-alpha-D-glucosyl-sn-glycerol (R10850, EC 2.4.1.337). Catalysed by 1,2-diacylglycerol 3-alpha-glucosyltransferase: lmo2555.
* alpha-Kojibiosyldiacylglycerol <=> Glycerophosphoglycoglycerolipid. Phosphatidylglycerol + alpha-Kojibiosyldiacylglycerol <=> 1,2-Diacyl-sn-glycerol + Glycerophosphoglycoglycerolipid (R10849, EC 2.7.8.20). Catalysed by lipoteichoic acid synthase: lmo0927.
* N-Acetyl-D-glucosamine 6-phosphate <=> D-Glucosamine 6-phosphate. N-Acetyl-D-glucosamine 6-phosphate + H2O <=> D-Glucosamine 6-phosphate + Acetate (R02059, EC 3.5.1.25). Catalysed by N-acetylglucosamine-6-phosphate deacetylase: lmo0956, lmo2108.
* N-Acetyl-D-glucosamine 6-phosphate <=> N-Acetyl-D-mannosamine 6-phosphate (R02087, EC 5.1.3.9). Catalysed by N-acylglucosamine-6-phosphate 2-epimerase: lmo2801.
* Taurocholate <=> Cholic acid. Taurocholate + H2O <=> Cholic acid + Taurine (R02797, EC 3.5.1.24). Catalysed by choloylglycine hydrolase: lmo2067.
* Glycocholate <=> Cholic acid. Glycocholate + H2O <=> Cholic acid + Glycine (R05835, EC 3.5.1.24). Catalysed by choloylglycine hydrolase: lmo2067.
* Ethanolamine <=> Acetaldehyde. Ethanolamine <=> Acetaldehyde + Ammonia (R00749, EC 4.3.1.7). Catalysed by ethanolamine ammonia-lyase large subunit: eutB (lmo1175); ethanolamine ammonia-lyase small subunit: eutC (lmo1176); ethanolamine utilization protein EutA: eutA (lmo1174).
* CDP-diacylglycerol <=> Phosphatidylglycerophosphate. CDP-diacylglycerol + sn-Glycerol 3-phosphate <=> CMP + Phosphatidylglycerophosphate (R01801, EC 2.7.8.5). Catalysed by CDP-diacylglycerol---glycerol-3-phosphate 3-phosphatidyltransferase: lmo1396.
* Phosphatidylglycerophosphate <=> Phosphatidylglycerol. Phosphatidylglycerophosphate + H2O <=> Phosphatidylglycerol + Orthophosphate (R02029, EC 3.1.3.27). Catalysed by phosphatidylglycerophosphatase: lmo1492.
* Cardiolipin <=> Phosphatidylglycerol. 2 Phosphatidylglycerol <=> Cardiolipin + Glycerol (R07390, EC 2.7.8.-). Catalysed by cardiolipin synthase A/B: lmo0008, lmo2503.
* D-Glucose 6-phosphate <=> D-Glucose. ATP + D-Glucose <=> ADP + D-Glucose 6-phosphate (R00299, EC 2.7.1.2). Catalysed by glucokinase: lmo1339.
* D-Glucose 6-phosphate <=> D-Fructose 6-phosphate (R00771, EC 5.3.1.9). Catalysed by glucose-6-phosphate isomerase: pgi.
* D-Ornithine <=> 5-Amino-2-oxopentanoic acid. D-Ornithine + 2-Oxo acid <=> 5-Amino-2-oxopentanoic acid + D-Amino acid (R02459, EC 2.6.1.21). Catalysed by D-alanine transaminase: daaA.
* Glutathione disulfide <=> Glutathione. 2 Glutathione + NADP+ <=> Glutathione disulfide + NADPH + H+ (R00115, EC 1.8.1.7). Catalysed by glutathione reductase (NADPH): lmo0906, lmo1433.
* Glutathione disulfide <=> Glutathione. Hydrogen peroxide + 2 Glutathione <=> Glutathione disulfide + 2 H2O (R00274, EC 1.11.1.9). Catalysed by glutathione peroxidase: lmo0983.
* L-Fuculose 1-phosphate <=> Glycerone phosphate. L-Fuculose 1-phosphate <=> Glycerone phosphate + (S)-Lactaldehyde (R02262, EC 4.1.2.17). Catalysed by L-fuculose-phosphate aldolase: lmo2094.
* 4-Hydroxy-2-oxoglutarate <=> Glyoxylate. 4-Hydroxy-2-oxoglutarate <=> Pyruvate + Glyoxylate (R00470, EC 4.1.3.42). Catalysed by 2-dehydro-3-deoxyphosphogluconate aldolase / (4S)-4-hydroxy-2-oxoglutarate aldolase: lmo1969.
* L-Asparagine <=> L-Aspartate. L-Asparagine + H2O <=> L-Aspartate + Ammonia (R00485, EC 3.5.1.1). Catalysed by L-asparaginase: lmo1940.
* L-Asparagine <=> L-Aspartate. ATP + L-Aspartate + L-Glutamine + H2O <=> AMP + Diphosphate + L-Asparagine + L-Glutamate (R00578, EC 6.3.5.4). Catalysed by asparagine synthase (glutamine-hydrolysing): ansB (lmo1663).
* ITP <=> IMP. ITP + H2O <=> IMP + Diphosphate (R00720, EC 3.6.1.66). Catalysed by XTP/dITP diphosphohydrolase: lmo1239.
* ITP <=> IDP. ATP + IDP <=> ADP + ITP (R00722, EC 2.7.4.6). Catalysed by nucleoside-diphosphate kinase: ndk.
* Ethanol <=> Acetaldehyde. Ethanol + NAD+ <=> Acetaldehyde + NADH + H+ (R00754, EC 1.1.1.1). Catalysed by acetaldehyde dehydrogenase / alcohol dehydrogenase: lmo1634.
* D-Sorbitol <=> D-Fructose. D-Sorbitol + NAD+ <=> D-Fructose + NADH + H+ (R00875, EC 1.1.1.14). Catalysed by L-iditol 2-dehydrogenase: lmo0506, lmo2663, lmo2664.
* ADP-ribose <=> D-Ribose 5-phosphate. ADP-ribose + H2O <=> AMP + D-Ribose 5-phosphate (R01054, EC 3.6.1.13, 3.6.1.-). Catalysed by ADP-ribose diphosphatase: lmo1965.
* Butanal <=> Butanoyl-CoA. Butanal + CoA + NAD+ <=> Butanoyl-CoA + NADH + H+ (R01172, EC 1.2.1.10). Catalysed by acetaldehyde dehydrogenase (acetylating): lmo1179; acetaldehyde dehydrogenase / alcohol dehydrogenase: lmo1634.
* Butanoylphosphate <=> Butanoyl-CoA. Butanoyl-CoA + Orthophosphate <=> CoA + Butanoylphosphate (R01174, EC 2.3.1.19). Catalysed by phosphate butyryltransferase: lmo1369.
* O-Acetyl-L-homoserine <=> L-Homocysteine. O-Acetyl-L-homoserine + Hydrogen sulfide <=> L-Homocysteine + Acetate (R01287, EC 2.5.1.49). Catalysed by O-acetylhomoserine (thiol)-lyase: lmo0595.
* 2-Oxosuccinamate <=> Oxaloacetate. 2-Oxosuccinamate + H2O <=> Oxaloacetate + Ammonia (R00348, EC 3.5.1.3). Catalysed by omega-amidase: lmo0282.
* Acyl-[acyl-carrier protein] <=> trans-2,3-Dehydroacyl-[acyl-carrier protein]. Acyl-[acyl-carrier protein] + NADP+ <=> trans-2,3-Dehydroacyl-[acyl-carrier protein] + NADPH + H+ (R01404, EC 1.3.1.10, 1.3.1.104). Catalysed by enoyl-[acyl-carrier protein] reductase I: lmo0970; enoyl-[acyl-carrier protein] reductase III: lmo1688.
* Cob(I)alamin <=> Cobamide coenzyme. ATP + Cob(I)alamin <=> Triphosphate + Cobamide coenzyme (R01492, EC 2.5.1.154, 2.5.1.17). Catalysed by cob(I)alamin adenosyltransferase: lmo1209; ethanolamine utilization cobalamin adenosyltransferase: lmo1181.
* Butanoylphosphate <=> Butanoic acid. ATP + Butanoic acid <=> ADP + Butanoylphosphate (R01688, EC 2.7.2.7). Catalysed by butyrate kinase: lmo1370.
* (R)-S-Lactoylglutathione <=> (R)-Lactate. (R)-S-Lactoylglutathione + H2O <=> Glutathione + (R)-Lactate (R01736, EC 3.1.2.6). Catalysed by hydroxyacylglutathione hydrolase: lmo2167.
* O-Acetyl-L-homoserine <=> L-Homoserine. Acetyl-CoA + L-Homoserine <=> CoA + O-Acetyl-L-homoserine (R01776, EC 2.3.1.31). Catalysed by homoserine O-acetyltransferase/O-succinyltransferase: metX.
* O-Acetyl-L-homoserine <=> L-Homocysteine. O-Acetyl-L-homoserine + Thiosulfate + Thioredoxin + H+ <=> L-Homocysteine + Sulfite + Thioredoxin disulfide + Acetate (R02026). Catalysed by cystathionine gamma-synthase: lmo1680; O-acetylhomoserine (thiol)-lyase: lmo0595.
* (S)-Lactaldehyde <=> Methylglyoxal. (S)-Lactaldehyde + NADP+ <=> Methylglyoxal + NADPH + H+ (R02260, EC 1.1.1.283). Catalysed by methylglyoxal/glyoxal reductase: lmo0823.
* Nicotinamide-beta-riboside <=> Nicotinamide. Nicotinamide-beta-riboside + Orthophosphate <=> Nicotinamide + alpha-D-Ribose 1-phosphate (R02294, EC 2.4.2.1). Catalysed by purine-nucleoside phosphorylase: pnp; purine-nucleoside phosphorylase: deoD.
* Nicotinamide D-ribonucleotide <=> NAD+. ATP + Nicotinamide D-ribonucleotide <=> Diphosphate + NAD+ (R00137, EC 2.7.7.18). Catalysed by nicotinate-nucleotide adenylyltransferase: nadD.
* Propane-1,2-diol <=> Propanal. Propane-1,2-diol <=> Propanal + H2O (R02376, EC 4.2.1.28). Catalysed by propanediol dehydratase large subunit: lmo1153; propanediol dehydratase medium subunit: lmo1154; propanediol dehydratase small subunit: lmo1155.
* Propane-1-ol <=> Propanal. Propane-1-ol + NAD+ <=> Propanal + NADH + H+ (R02377, EC 1.1.1.202). Catalysed by 1-propanol dehydrogenase: lmo1166.
* L-Rhamnose <=> L-Rhamnulose (R02437, EC 5.3.1.14). Catalysed by L-rhamnose isomerase: lmo2848.
* L-Rhamnulose <=> L-Rhamnulose 1-phosphate. ATP + L-Rhamnulose <=> ADP + L-Rhamnulose 1-phosphate (R03014, EC 2.7.1.5). Catalysed by rhamnulokinase: lmo2849.
* L-Rhamnulose 1-phosphate <=> Glycerone phosphate. L-Rhamnulose 1-phosphate <=> Glycerone phosphate + (S)-Lactaldehyde (R02263, EC 4.1.2.19). Catalysed by rhamnulose-1-phosphate aldolase: lmo2847.
* Deoxycytidine <=> Deoxyuridine. Deoxycytidine + H2O <=> Deoxyuridine + Ammonia (R02485, EC 3.5.4.5). Catalysed by cytidine deaminase: lmo1463.
* Deoxyuridine <=> dUMP. ATP + Deoxyuridine <=> ADP + dUMP (R02099, EC 2.7.1.21). Catalysed by thymidine kinase: lmo2544.
* Deoxyuridine <=> Uracil. Deoxyuridine + Orthophosphate <=> Uracil + 2-Deoxy-D-ribose 1-phosphate (R02484, EC 2.4.2.2, 2.4.2.1). Catalysed by pyrimidine-nucleoside phosphorylase: pdp; purine-nucleoside phosphorylase: pnp; purine-nucleoside phosphorylase: deoD.
* (R)-S-Lactoylglutathione <=> Methylglyoxal. (R)-S-Lactoylglutathione <=> Glutathione + Methylglyoxal (R02530, EC 4.4.1.5). Catalysed by lactoylglutathione lyase: lmo0406, lmo2168.
* Mannitol <=> D-Mannitol 1-phosphate. Protein N(pi)-phospho-L-histidine + Mannitol <=> Protein histidine + D-Mannitol 1-phosphate (R02704, EC 2.7.1.197). Catalysed by mannitol PTS system EIIA component: lmo2797; mannitol PTS system EIICBA or EIICB component: lmo2799.
* beta-D-Fructose 6-phosphate <=> alpha-D-Glucose 6-phosphate. alpha-D-Glucose 6-phosphate <=> beta-D-Fructose 6-phosphate (R02740, EC 5.3.1.9). Catalysed by glucose-6-phosphate isomerase: pgi.
* 2-Deoxy-D-ribose 1-phosphate <=> 2-Deoxy-D-ribose 5-phosphate (R02749, EC 5.4.2.7). Catalysed by phosphopentomutase: drm.
* 2-Deoxy-D-ribose 5-phosphate <=> D-Glyceraldehyde 3-phosphate. 2-Deoxy-D-ribose 5-phosphate <=> D-Glyceraldehyde 3-phosphate + Acetaldehyde (R01066, EC 4.1.2.4). Catalysed by deoxyribose-phosphate aldolase: dra (lmo1995).
* 3-Oxoacyl-[acyl-carrier protein] <=> (3R)-3-Hydroxyacyl-[acyl-carrier protein]. (3R)-3-Hydroxyacyl-[acyl-carrier protein] + NADP+ <=> 3-Oxoacyl-[acyl-carrier protein] + NADPH + H+ (R02767, EC 1.1.1.100). Catalysed by 3-oxoacyl-[acyl-carrier protein] reductase: lmo1394, fabG.
* (3R)-3-Hydroxyacyl-[acyl-carrier protein] <=> trans-2,3-Dehydroacyl-[acyl-carrier protein]. (3R)-3-Hydroxyacyl-[acyl-carrier protein] <=> trans-2,3-Dehydroacyl-[acyl-carrier protein] + H2O (R10208, EC 4.2.1.59). Catalysed by 3-hydroxyacyl-[acyl-carrier-protein] dehydratase: fabZ.
* UDP-N-acetylmuramoyl-L-alanine <=> UDP-N-acetylmuramoyl-L-alanyl-D-glutamate. ATP + UDP-N-acetylmuramoyl-L-alanine + D-Glutamate <=> ADP + Orthophosphate + UDP-N-acetylmuramoyl-L-alanyl-D-glutamate (R02783, EC 6.3.2.9). Catalysed by UDP-N-acetylmuramoylalanine--D-glutamate ligase: murD (lmo2036).
* UDP-N-acetylmuramoyl-L-alanyl-gamma-D-glutamyl-L-lysine <=> UDPMurNAc(oyl-L-Ala-D-gamma-Glu-L-Lys-D-Ala-D-Ala). ATP + UDP-N-acetylmuramoyl-L-alanyl-gamma-D-glutamyl-L-lysine + D-Alanyl-D-alanine <=> ADP + Orthophosphate + UDPMurNAc(oyl-L-Ala-D-gamma-Glu-L-Lys-D-Ala-D-Ala) (R04573, EC 6.3.2.10). Catalysed by UDP-N-acetylmuramoyl-tripeptide--D-alanyl-D-alanine ligase: murF.
* UDPMurNAc(oyl-L-Ala-D-gamma-Glu-L-Lys-D-Ala-D-Ala) <=> MurAc(oyl-L-Ala-D-gamma-Glu-L-Lys-D-Ala-D-Ala)-diphospho-undecaprenol. UDPMurNAc(oyl-L-Ala-D-gamma-Glu-L-Lys-D-Ala-D-Ala) + di-trans,poly-cis-Undecaprenyl phosphate <=> UMP + MurAc(oyl-L-Ala-D-gamma-Glu-L-Lys-D-Ala-D-Ala)-diphospho-undecaprenol (R05629, EC 2.7.8.13). Catalysed by phospho-N-acetylmuramoyl-pentapeptide-transferase: mraY.
* MurAc(oyl-L-Ala-D-gamma-Glu-L-Lys-D-Ala-D-Ala)-diphospho-undecaprenol <=> Undecaprenyl-diphospho-N-acetylmuramoyl-(N-acetylglucosamine)-L-alanyl-gamma-D-glutamyl-L-lysyl-D-alanyl-D-alanine. MurAc(oyl-L-Ala-D-gamma-Glu-L-Lys-D-Ala-D-Ala)-diphospho-undecaprenol + UDP-N-acetyl-alpha-D-glucosamine <=> Undecaprenyl-diphospho-N-acetylmuramoyl-(N-acetylglucosamine)-L-alanyl-gamma-D-glutamyl-L-lysyl-D-alanyl-D-alanine + UDP (R05662, EC 2.4.1.227). Catalysed by UDP-N-acetylglucosamine--N-acetylmuramyl-(pentapeptide) pyrophosphoryl-undecaprenol N-acetylglucosamine transferase: murG.
* XTP <=> Xanthosine 5'-phosphate. XTP + H2O <=> Xanthosine 5'-phosphate + Diphosphate (R02720, EC 3.6.1.66). Catalysed by XTP/dITP diphosphohydrolase: lmo1239.
* Pantetheine <=> Pantetheine 4'-phosphate. ATP + Pantetheine <=> ADP + Pantetheine 4'-phosphate (R02971, EC 2.7.1.33). Catalysed by type I pantothenate kinase: lmo0922; type III pantothenate kinase: lmo0221.
* 3-Mercaptolactate <=> Mercaptopyruvate. 3-Mercaptolactate + NAD+ <=> Mercaptopyruvate + NADH + H+ (R03104, EC 1.1.1.27). Catalysed by L-lactate dehydrogenase: ldh, lmo1534, lmo1667.
* UDP-N-acetylmuramoyl-L-alanine <=> UDP-N-acetylmuramate. ATP + UDP-N-acetylmuramate + L-Alanine <=> ADP + Orthophosphate + UDP-N-acetylmuramoyl-L-alanine (R03193, EC 6.3.2.8). Catalysed by UDP-N-acetylmuramate--alanine ligase: murC (lmo1605).
* O-Acetyl-L-homoserine <=> L-Cystathionine. O-Acetyl-L-homoserine + L-Cysteine <=> L-Cystathionine + Acetate (R03217, EC 2.5.1.48). Catalysed by cystathionine gamma-synthase: lmo1680.
* 2',3'-Cyclic AMP <=> 3'-AMP. 2',3'-Cyclic AMP + H2O <=> 3'-AMP (R03537, EC 3.1.4.16). Catalysed by 2',3'-cyclic-nucleotide 2'-phosphodiesterase: lmo1401.
* 2',3'-Cyclic UMP <=> 3'-UMP. 2',3'-Cyclic UMP + H2O <=> 3'-UMP (R03538, EC 3.1.4.16). Catalysed by 2',3'-cyclic-nucleotide 2'-phosphodiesterase: lmo1401.
* Carbamate <=> Carbamoyl phosphate. ATP + Carbamate <=> ADP + Carbamoyl phosphate (R01395, EC 2.7.2.2, 6.3.5.5). Catalysed by carbamate kinase: lmo0039; carbamoyl-phosphate synthase large subunit: carB; carbamoyl-phosphate synthase small subunit: pyrAa.
* D-Allose 6-phosphate <=> D-Allulose 6-phosphate (R09030, EC 5.3.1.6). Catalysed by ribose 5-phosphate isomerase B: lmo0345, lmo0498, lmo0736, lmo2662, lmo2674.
* L-Selenocysteine <=> L-Alanine + Hydrogen selenide. L-Selenocysteine + Reduced acceptor <=> Hydrogen selenide + L-Alanine + Acceptor (R03599, EC 4.4.1.16). Catalysed by cysteine desulfurase / selenocysteine lyase: lmo2413.
* Phylloquinone <=> Phylloquinol. Phylloquinone + NADH + H+ <=> Phylloquinol + NAD+ (R03816, EC 1.6.5.2). Catalysed by NAD(P)H dehydrogenase (quinone): lmo1789; NAD(P)H dehydrogenase (quinone): lmo0437.
* Glutaminyl-tRNA <=> L-Glutamyl-tRNA(Gln). Glutaminyl-tRNA + L-Glutamate + Orthophosphate + ADP <=> L-Glutamyl-tRNA(Gln) + L-Glutamine + ATP + H2O (R03905, EC 6.3.5.7). Catalysed by aspartyl-tRNA(Asn)/glutamyl-tRNA(Gln) amidotransferase subunit A: gatA (lmo1755); aspartyl-tRNA(Asn)/glutamyl-tRNA(Gln) amidotransferase subunit B: gatB (lmo1754); aspartyl-tRNA(Asn)/glutamyl-tRNA(Gln) amidotransferase subunit C: gatC (lmo1756).
* L-Glutamyl-tRNA(Gln) <=> L-Glutamate. ATP + L-Glutamate + tRNA(Gln) <=> AMP + Diphosphate + L-Glutamyl-tRNA(Gln) (R03651, EC 6.1.1.24). Catalysed by nondiscriminating glutamyl-tRNA synthetase: gltX.
* 2',3'-Cyclic CMP <=> 3'-CMP. 2',3'-Cyclic CMP + H2O <=> 3'-CMP (R03929, EC 3.1.4.16). Catalysed by 2',3'-cyclic-nucleotide 2'-phosphodiesterase: lmo1401.
* O-1-Alk-1-enyl-2-acyl-sn-glycero-3-phosphoethanolamine <=> 1-Alkenyl-2-acylglycerol. O-1-Alk-1-enyl-2-acyl-sn-glycero-3-phosphoethanolamine + H2O <=> 1-Alkenyl-2-acylglycerol + Ethanolamine phosphate (R07381, EC 3.1.4.3). Catalysed by phospholipase C: plcB.
* L-Selenocysteine <=> L-Selenocystathionine. O-Phosphorylhomoserine + L-Selenocysteine <=> L-Selenocystathionine + Orthophosphate (R04944, EC 2.5.1.48). Catalysed by cystathionine gamma-synthase: lmo1680.
* L-Selenocystathionine <=> Selenohomocysteine. L-Selenocystathionine + H2O <=> Selenohomocysteine + Ammonia + Pyruvate (R04941, EC 4.4.1.13). Catalysed by cysteine-S-conjugate beta-lyase: lmo1679; cysteine-S-conjugate beta-lyase: lmo2370.
* Selenohomocysteine <=> L-Selenomethionine. Selenohomocysteine + 5-Methyltetrahydropteroyltri-L-glutamate <=> L-Selenomethionine + Tetrahydropteroyltri-L-glutamate (R09365, EC 2.1.1.13, 2.1.1.14). Catalysed by 5-methyltetrahydropteroyltriglutamate--homocysteine methyltransferase: lmo1681; methionine synthase / methylenetetrahydrofolate reductase (NADH): lmo1678.
* L-Selenomethionine <=> Selenomethionyl-tRNA(Met). ATP + L-Selenomethionine + tRNA(Met) <=> AMP + Diphosphate + Selenomethionyl-tRNA(Met) (R04773, EC 6.1.1.10). Catalysed by methionyl-tRNA synthetase: metS (lmo0177).
* L-Selenocysteine <=> L-Selenocystathionine. O-Succinyl-L-homoserine + L-Selenocysteine <=> L-Selenocystathionine + Succinate (R04946, EC 2.5.1.48). Catalysed by cystathionine gamma-synthase: lmo1680.
* 2',3'-Cyclic GMP <=> Guanosine 3'-phosphate. 2',3'-Cyclic GMP + H2O <=> Guanosine 3'-phosphate (R05135, EC 3.1.4.16). Catalysed by 2',3'-cyclic-nucleotide 2'-phosphodiesterase: lmo1401.
* trans-3-Chloroallyl aldehyde <=> trans-3-Chloro-2-propene-1-ol. trans-3-Chloro-2-propene-1-ol + NAD+ <=> trans-3-Chloroallyl aldehyde + NADH + H+ (R05233, EC 1.1.1.1). Catalysed by acetaldehyde dehydrogenase / alcohol dehydrogenase: lmo1634.
* cis-3-Chloroallyl aldehyde <=> cis-3-Chloro-2-propene-1-ol. cis-3-Chloro-2-propene-1-ol + NAD+ <=> cis-3-Chloroallyl aldehyde + NADH + H+ (R05234, EC 1.1.1.1). Catalysed by acetaldehyde dehydrogenase / alcohol dehydrogenase: lmo1634.
* 4-Chlorocatechol <=> 5-Chloro-2-hydroxymuconic semialdehyde. 4-Chlorocatechol + Oxygen <=> 5-Chloro-2-hydroxymuconic semialdehyde (R05406, EC 1.13.11.2). Catalysed by catechol 2,3-dioxygenase: lmo0646.
* Cobalt-precorrin 3 <=> Cobalt-precorrin 4. Cobalt-precorrin 3 + S-Adenosyl-L-methionine <=> Cobalt-precorrin 4 + S-Adenosyl-L-homocysteine (R05809, EC 2.1.1.131). Catalysed by precorrin-3B C17-methyltransferase / cobalt-factor III methyltransferase: cbiH.
* D-Sorbitol <=> Sorbitol 6-phosphate. Protein N(pi)-phospho-L-histidine + D-Sorbitol <=> Protein histidine + Sorbitol 6-phosphate (R05820, EC 2.7.1.198). Catalysed by glucitol/sorbitol PTS system EIIA component: lmo0542; glucitol/sorbitol PTS system EIIB component: lmo0543; glucitol/sorbitol PTS system EIIC component: lmo0544.
* (R)-Lipoate <=> Lipoyl-AMP. ATP + (R)-Lipoate <=> Diphosphate + Lipoyl-AMP (R07770, EC 6.3.1.20). Catalysed by lipoate---protein ligase: lmo0764, lmo0931.
* Linamarin <=> Acetone cyanohydrin. Linamarin + H2O <=> Acetone cyanohydrin + beta-D-Glucose (R10040, EC 3.2.1.21). Catalysed by beta-glucosidase: lmo1729, lmo2781; beta-glucosidase: lmo0372.
* (S)-2-Aminobutanoate <=> 2-Oxobutanoate. (S)-2-Aminobutanoate + 2-Oxoglutarate <=> 2-Oxobutanoate + L-Glutamate (R10991, EC 2.6.1.42). Catalysed by branched-chain amino acid aminotransferase: lmo0978.
* (S)-2-Aminobutanoate <=> gamma-L-Glutamyl-L-2-aminobutyrate. ATP + L-Glutamate + (S)-2-Aminobutanoate <=> ADP + Orthophosphate + gamma-L-Glutamyl-L-2-aminobutyrate (R10993, EC 6.3.2.2). Catalysed by glutamate---cysteine ligase: lmo2770.
* (R)-Lipoate <=> Enzyme N6-(lipoyl)lysine. ATP + (R)-Lipoate + [Lipoyl-carrier protein]-L-lysine <=> Protein N6-(lipoyl)lysine + AMP + Diphosphate (R11143, EC 6.3.1.20). Catalysed by lipoate---protein ligase: lmo0764, lmo0931.
* Isomaltose <=> D-Glucose. Isomaltose + H2O <=> alpha-D-Glucose + D-Glucose (R01718, EC 3.2.1.10). Catalysed by oligo-1,6-glucosidase: lmo0184.
* Acyl-[acyl-carrier protein] <=> Acyl phosphate. Acyl-[acyl-carrier protein] + Orthophosphate <=> Acyl phosphate + Acyl-carrier protein (R12240, EC 2.3.1.274). Catalysed by phosphate acyltransferase: plsX (lmo1809).
* (R)-Lipoate <=> Lipoylprotein. ATP + (R)-Lipoate + Glycine cleavage system H <=> Lipoylprotein + AMP + Diphosphate (R12433, EC 6.3.1.20). Catalysed by lipoate---protein ligase: lmo0764, lmo0931.
* Dihydrolipoate <=> Dihydrolipoyl-AMP. ATP + Dihydrolipoate <=> Dihydrolipoyl-AMP + Diphosphate (R12434). Catalysed by lipoate---protein ligase: lmo0764, lmo0931.
* Daidzin <=> Daidzein. Daidzin + H2O <=> Daidzein + beta-D-Glucose (R13051, EC 3.2.1.21). Catalysed by beta-glucosidase: lmo1729, lmo2781; beta-glucosidase: lmo0372.
* Acyl-[acyl-carrier protein] + Malonyl-[acyl-carrier protein] <=> 3-Oxoacyl-[acyl-carrier protein] + CO2 + Acyl-carrier protein (R02768, EC 2.3.1.179). Catalysed by 3-oxoacyl-[acyl-carrier-protein] synthase II: lmo2201.

Other genes on the map
* atpB (lmo2535): ATP synthase F0F1 subunit A [K02108]
* atpF (lmo2533): ATP synthase F0F1 subunit B [K02109]
* lmo0088: ATP synthase subunit C [K02110]
* atpE (lmo2534): ATP synthase F0F1 subunit C [K02110]
* lmo0090: ATP synthase F0F1 subunit alpha [K02111; EC 7.1.2.2, 7.2.2.1]
* atpA (lmo2531): ATP synthase F0F1 subunit alpha [K02111; EC 7.1.2.2, 7.2.2.1]
* lmo0092: ATP synthase F0F1 subunit beta [K02112; EC 7.1.2.2, 7.2.2.1]
* atpD (lmo2529): ATP synthase F0F1 subunit beta [K02112; EC 7.1.2.2, 7.2.2.1]
* lmo0089: ATP synthase subunit delta [K02113]
* atpH (lmo2532): ATP synthase F0F1 subunit delta [K02113]
* lmo0093: ATP synthase subunit epsilon [K02114]
* atpC (lmo2528): ATP synthase F0F1 subunit epsilon [K02114]
* lmo0091: ATP synthase subunit gamma [K02115]
* atpG (lmo2530): ATP synthase F0F1 subunit gamma [K02115]
* lmo0957: glucosamine-6-phosphate isomerase [K02564; EC 3.5.99.6]
* lmo2358: N-acetylglucosamine-6-phosphate isomerase [K02564; EC 3.5.99.6]
* lmo2389: NADH dehydrogenase [K03885; EC 1.6.5.9]
* lmo2638: NADH dehydrogenase [K03885; EC 1.6.5.9]
* pbpA (lmo1892): penicillin-binding protein 2A [K05366; EC 2.4.99.28, 3.4.16.4]
* lmo2754: D-alanyl-D-alanine carboxypeptidase [K07258; EC 3.4.16.4]
* lmo1855: D-alanyl-D-alanine carboxypeptidase [K07260; EC 3.4.17.14]
* pbpB (lmo2039): penicillin-binding protein 2B [K08724]
* lmo0286: aminotransferase [K08969; EC 2.6.1.117]
* lmo2229: penicillin-binding protein [K12555; EC 2.4.99.28, 3.4.16.4]
* lmo1438: penicillin-binding protein [K21465]

Modules complete in this genome
* Valine/isoleucine biosynthesis, pyruvate => valine / 2-oxobutanoate => isoleucine (M00019)
* Cysteine biosynthesis, serine => cysteine (M00021)
* Shikimate pathway, phosphoenolpyruvate + erythrose-4P => chorismate (M00022)
* Tryptophan biosynthesis, chorismate => tryptophan (M00023)
* C10-C20 isoprenoid biosynthesis, bacteria (M00364)
* Histidine biosynthesis, PRPP => histidine (M00026)
* Ornithine biosynthesis, glutamate => ornithine (M00028)
* De novo purine biosynthesis, PRPP + glutamine => IMP (M00048)
* Adenine ribonucleotide biosynthesis, IMP => ADP,ATP (M00049)
* Guanine ribonucleotide biosynthesis, IMP => GDP,GTP (M00050)
* Pyrimidine ribonucleotide biosynthesis, UMP => UDP/UTP,CDP/CTP (M00052)
* Deoxyribonucleotide biosynthesis, ADP/GDP/CDP/UDP => dATP/dGTP/dCTP/dUTP (M00053)
* C1-unit interconversion, prokaryotes (M00140)
* Citrate cycle, first carbon oxidation, oxaloacetate => 2-oxoglutarate (M00010)
* Glycolysis, core module involving three-carbon compounds (M00002)
* Pentose phosphate pathway (Pentose phosphate cycle) (M00004)
* PRPP biosynthesis, ribose-5P => PRPP (M00005)
* Pentose phosphate pathway, oxidative phase, glucose-6P => ribulose-5P (M00006)
* Glycolysis (Embden-Meyerhof pathway), glucose => pyruvate (M00001)
* NAD biosynthesis, aspartate => quinolinate => NAD (M00115)
* Menaquinone biosynthesis, chorismate (+ polyprenyl-PP) => menaquinol (M00116)
* Pantothenate biosynthesis, valine/L-aspartate => pantothenate (M00119)
* Lysine biosynthesis, acetyl-DAP pathway, aspartate => lysine (M00525)
* Pentose phosphate pathway, non-oxidative phase, fructose-6P => ribose-5P (M00007)
* Proline biosynthesis, glutamate => proline (M00015)
* Methionine biosynthesis, aspartate => homoserine => methionine (M00017)
* Threonine biosynthesis, aspartate => homoserine => threonine (M00018)
* Coenzyme A biosynthesis, pantothenate => CoA (M00120)
* C5 isoprenoid biosynthesis, non-mevalonate pathway (M00096)
* UDP-Glc biosynthesis, Glc => UDP-Glc (M00549)
* Glycine cleavage system (M00621)
* Cytochrome aa3-600 menaquinol oxidase (M00416)
* Isoleucine biosynthesis, threonine => 2-oxobutanoate => isoleucine (M00570)
* F-type ATPase, prokaryotes and chloroplasts (M00157)
* Phosphate acetyltransferase-acetate kinase pathway, acetyl-CoA => acetate (M00579)
* Leucine biosynthesis, 2-oxoisovalerate => 2-oxoisocaproate (M00432)
* Fatty acid biosynthesis, initiation (M00082)
* Fatty acid biosynthesis, elongation (M00083)
* Pyruvate oxidation, pyruvate => acetyl-CoA (M00307)
* Arginine biosynthesis, ornithine => arginine (M00844)
* dTDP-L-Rha biosynthesis, Glc-1P => dTDP-L-Rha (M00793)
* Molybdenum cofactor biosynthesis, GTP => molybdenum cofactor (M00880)
* Pyrimidine deoxyribonucleotide biosynthesis, UDP => dTTP (M00938)
* Heme biosynthesis, bacteria, glutamyl-tRNA => coproporphyrin III => heme (M00926)
* UDP-GlcNAc biosynthesis, prokaryotes, Fru-6P => UDP-GlcNAc (M00909)
* Pyridoxal phosphate biosynthesis, R5P + glyceraldehyde-3P + glutamine => pyridoxal-P (M00916)
* Thiamine salvage pathway, HMP/HET => TMP (M00899)
* Cobalamin biosynthesis, anaerobic, uroporphyrinogen III => sirohydrochlorin => cobyrinate a,c-diamide (M00924)
* UDP-MurNAc biosynthesis, Fru-6P => UDP-MurNAc (M00995)

Related pathways
* Glycolysis / Gluconeogenesis; Citrate cycle (TCA cycle); Pentose phosphate pathway; Pentose and glucuronate interconversions; Fructose and mannose metabolism; Galactose metabolism; Fatty acid biosynthesis; Fatty acid degradation; Secondary bile acid biosynthesis; Ubiquinone and other terpenoid-quinone biosynthesis; Oxidative phosphorylation; Arginine biosynthesis; Purine metabolism; Pyrimidine metabolism; Alanine, aspartate and glutamate metabolism; Glycine, serine and threonine metabolism; Monobactam biosynthesis; Cysteine and methionine metabolism; Valine, leucine and isoleucine degradation; Valine, leucine and isoleucine biosynthesis; Lysine biosynthesis; Lysine degradation; Arginine and proline metabolism; Carbapenem biosynthesis; Histidine metabolism; Tyrosine metabolism; Phenylalanine metabolism; Benzoate degradation; Tryptophan metabolism; Phenylalanine, tyrosine and tryptophan biosynthesis; Novobiocin biosynthesis; beta-Alanine metabolism; Taurine and hypotaurine metabolism; Selenocompound metabolism; Cyanoamino acid metabolism; D-Amino acid metabolism; Glutathione metabolism; Starch and sucrose metabolism; Other glycan degradation; Amino sugar and nucleotide sugar metabolism; Streptomycin biosynthesis; Polyketide sugar unit biosynthesis; Acarbose and validamycin biosynthesis; O-Antigen nucleotide sugar biosynthesis; O-Antigen repeat unit biosynthesis; Exopolysaccharide biosynthesis; Peptidoglycan biosynthesis; Teichoic acid biosynthesis; Glycerolipid metabolism; Inositol phosphate metabolism; Glycerophospholipid metabolism; Pyruvate metabolism; Xylene degradation; Chloroalkane and chloroalkene degradation; Naphthalene degradation; Aminobenzoate degradation; Glyoxylate and dicarboxylate metabolism; Propanoate metabolism; Styrene degradation; Butanoate metabolism; C5-Branched dibasic acid metabolism; One carbon pool by folate; Methane metabolism; Carbon fixation by Calvin cycle; Other carbon fixation pathways; Thiamine metabolism; Riboflavin metabolism; Vitamin B6 metabolism; Nicotinate and nicotinamide metabolism; Pantothenate and CoA biosynthesis; Biotin metabolism; Lipoic acid metabolism; Folate biosynthesis; Porphyrin metabolism; Terpenoid backbone biosynthesis; Carotenoid biosynthesis; Nitrogen metabolism; Sulfur metabolism; Degradation of flavonoids; Biosynthesis of various plant secondary metabolites
